Pathway: Biosynthesis of nucleotide sugars - Denitrovibrio acetiphilus
KEGG pathway dap01250
Organism: Denitrovibrio acetiphilus (Prokaryotes > Bacteria > Deferribacterota > Denitrovibrio)
Genes are placed on KEGG's reference pathway by orthology. The organism may not use every step.
Class: Pathway map

UDP-MurNAc biosynthesis, Fru-6P => UDP-MurNAc (module M00995, complete in this genome):
1. D-Fructose 6-phosphate => D-Glucosamine 6-phosphate. L-Glutamine + D-Fructose 6-phosphate <=> L-Glutamate + D-Glucosamine 6-phosphate (R00768, EC 2.6.1.16). Catalysed by glutamine---fructose-6-phosphate transaminase (isomerizing): Dacet_0254.
2. D-Glucosamine 6-phosphate => alpha-D-Glucosamine 1-phosphate. alpha-D-Glucosamine 1-phosphate <=> D-Glucosamine 6-phosphate (R02060, EC 5.4.2.10). Catalysed by phosphoglucosamine mutase: Dacet_1300.
3. alpha-D-Glucosamine 1-phosphate => N-Acetyl-alpha-D-glucosamine 1-phosphate. Acetyl-CoA + alpha-D-Glucosamine 1-phosphate <=> CoA + N-Acetyl-alpha-D-glucosamine 1-phosphate (R05332, EC 2.3.1.157). Catalysed by bifunctional UDP-N-acetylglucosamine pyrophosphorylase / glucosamine-1-phosphate N-acetyltransferase: Dacet_2836.
4. N-Acetyl-alpha-D-glucosamine 1-phosphate => UDP-N-acetyl-alpha-D-glucosamine. UTP + N-Acetyl-alpha-D-glucosamine 1-phosphate <=> Diphosphate + UDP-N-acetyl-alpha-D-glucosamine (R00416, EC 2.7.7.23). Catalysed by bifunctional UDP-N-acetylglucosamine pyrophosphorylase / glucosamine-1-phosphate N-acetyltransferase: Dacet_2836.
5. UDP-N-acetyl-alpha-D-glucosamine => UDP-N-acetyl-3-(1-carboxyvinyl)-D-glucosamine. Phosphoenolpyruvate + UDP-N-acetyl-alpha-D-glucosamine <=> UDP-N-acetyl-3-(1-carboxyvinyl)-D-glucosamine + Orthophosphate (R00660, EC 2.5.1.7). Catalysed by UDP-N-acetylglucosamine 1-carboxyvinyltransferase: Dacet_2298.
6. UDP-N-acetyl-3-(1-carboxyvinyl)-D-glucosamine => UDP-N-acetylmuramate. UDP-N-acetylmuramate + NAD+ <=> UDP-N-acetyl-3-(1-carboxyvinyl)-D-glucosamine + NADH + H+ (R03191, EC 1.3.1.98). Catalysed by UDP-N-acetylmuramate dehydrogenase: Dacet_0478. Alternatively: UDP-N-acetylmuramate + NADP+ <=> UDP-N-acetyl-3-(1-carboxyvinyl)-D-glucosamine + NADPH + H+ (R03192, EC 1.3.1.98). Catalysed by UDP-N-acetylmuramate dehydrogenase: Dacet_0478.

ADP-LDmanHep biosynthesis, sedoheptulose-7P => ADP-LDmanHep (module M00064, complete in this genome):
1. Sedoheptulose 7-phosphate <=> D-glycero-beta-D-manno-Heptose 7-phosphate (R05645, EC 5.3.1.28). Catalysed by D-sedoheptulose 7-phosphate isomerase: Dacet_0259.
2. D-glycero-beta-D-manno-Heptose 7-phosphate => D-glycero-beta-D-manno-Heptose 1,7-bisphosphate. ATP + D-glycero-beta-D-manno-Heptose 7-phosphate <=> ADP + D-glycero-beta-D-manno-Heptose 1,7-bisphosphate (R05646, EC 2.7.1.167). Catalysed by D-beta-D-heptose 7-phosphate kinase / D-beta-D-heptose 1-phosphate adenosyltransferase: Dacet_1852.
3. D-glycero-beta-D-manno-Heptose 1,7-bisphosphate => D-glycero-beta-D-manno-Heptose 1-phosphate. D-glycero-beta-D-manno-Heptose 1,7-bisphosphate + H2O <=> D-glycero-beta-D-manno-Heptose 1-phosphate + Orthophosphate (R05647, EC 3.1.3.82). Catalysed by D-glycero-D-manno-heptose 1,7-bisphosphate phosphatase: Dacet_2727.
4. D-glycero-beta-D-manno-Heptose 1-phosphate => ADP-D-glycero-beta-D-manno-heptose. ATP + D-glycero-beta-D-manno-Heptose 1-phosphate <=> Diphosphate + ADP-D-glycero-beta-D-manno-heptose (R05644, EC 2.7.7.70). Catalysed by D-beta-D-heptose 7-phosphate kinase / D-beta-D-heptose 1-phosphate adenosyltransferase: Dacet_1852.
5. ADP-D-glycero-beta-D-manno-heptose <=> ADP-L-glycero-beta-D-manno-heptose (R05176, EC 5.1.3.20). Catalysed by ADP-L-glycero-D-manno-heptose 6-epimerase: Dacet_1851.

CMP-KDO biosynthesis, ribulose-5P => CMP-KDO (module M00063, complete in this genome):
1. D-Ribulose 5-phosphate => D-Arabinose 5-phosphate. D-Arabinose 5-phosphate <=> D-Ribulose 5-phosphate (R01530, EC 5.3.1.13). Catalysed by arabinose-5-phosphate isomerase: Dacet_2407.
2. D-Arabinose 5-phosphate => 3-Deoxy-D-manno-octulosonate 8-phosphate. 3-Deoxy-D-manno-octulosonate 8-phosphate + Orthophosphate <=> Phosphoenolpyruvate + D-Arabinose 5-phosphate + H2O (R03254, EC 2.5.1.55). Catalysed by 2-dehydro-3-deoxyphosphooctonate aldolase (KDO 8-P synthase): Dacet_2408.
3. 3-Deoxy-D-manno-octulosonate 8-phosphate => 3-Deoxy-D-manno-octulosonate. 3-Deoxy-D-manno-octulosonate 8-phosphate + H2O <=> 3-Deoxy-D-manno-octulosonate + Orthophosphate (R03350, EC 3.1.3.45). Catalysed by 3-deoxy-D-manno-octulosonate 8-phosphate phosphatase (KDO 8-P phosphatase): Dacet_1305.
4. 3-Deoxy-D-manno-octulosonate => CMP-3-deoxy-D-manno-octulosonate. CTP + 3-Deoxy-D-manno-octulosonate <=> Diphosphate + CMP-3-deoxy-D-manno-octulosonate (R03351, EC 2.7.7.38). Catalysed by 3-deoxy-manno-octulosonate cytidylyltransferase (CMP-KDO synthetase): Dacet_1303.

UDP-Glc biosynthesis, Glc => UDP-Glc (module M00549, complete in this genome):
1. alpha-D-Glucose => alpha-D-Glucose 6-phosphate. ATP + alpha-D-Glucose <=> ADP + alpha-D-Glucose 6-phosphate (R01786, EC 2.7.1.2). Catalysed by glucokinase: Dacet_2223.
2. alpha-D-Glucose 6-phosphate => D-Glucose 1-phosphate. D-Glucose 1-phosphate <=> alpha-D-Glucose 6-phosphate (R00959, EC 5.4.2.2). Catalysed by phosphomannomutase / phosphoglucomutase: Dacet_0873.
3. D-Glucose 1-phosphate => UDP-glucose. UTP + D-Glucose 1-phosphate <=> Diphosphate + UDP-glucose (R00289, EC 2.7.7.9). Catalysed by UTP--glucose-1-phosphate uridylyltransferase: Dacet_1839.

GDP-6-deoxy-Tal biosynthesis, GDP-Man => GDP-6-deoxy-Tal (module M01019, complete in this genome):
1. GDP-mannose => GDP-4-dehydro-6-deoxy-D-mannose. GDP-mannose <=> GDP-4-dehydro-6-deoxy-D-mannose + H2O (R00888, EC 4.2.1.47). Catalysed by GDPmannose 4,6-dehydratase: Dacet_2692, Dacet_2788.
2. GDP-4-dehydro-6-deoxy-D-mannose => GDP-6-deoxy-D-talose. GDP-6-deoxy-D-talose + NAD+ <=> GDP-4-dehydro-6-deoxy-D-mannose + NADH + H+ (R03396, EC 1.1.1.135). Catalysed by GDP-6-deoxy-D-talose 4-dehydrogenase: Dacet_2693. Alternatively: GDP-6-deoxy-D-talose + NADP+ <=> GDP-4-dehydro-6-deoxy-D-mannose + NADPH + H+ (R03398, EC 1.1.1.135). Catalysed by GDP-6-deoxy-D-talose 4-dehydrogenase: Dacet_2693.

UDP-GlcA/GalA biosynthesis, UDP-Glc => UDP-GlcA => UDP-GalA (module M00999, complete in this genome):
1. UDP-glucose => UDP-glucuronate. UDP-glucose + H2O + 2 NAD+ <=> UDP-glucuronate + 2 NADH + 2 H+ (R00286, EC 1.1.1.22). Catalysed by UDPglucose 6-dehydrogenase: Dacet_2439.
2. UDP-glucuronate <=> UDP-D-galacturonate (R01385, EC 5.1.3.6). Catalysed by UDP-glucuronate 4-epimerase: Dacet_2391.

GDP-D-Rha4N biosynthesis, Fru-6P => GDP-D-Rha4N (module M01006, partly present):
1. D-Fructose 6-phosphate <=> D-Mannose 6-phosphate. Reaction R00772. No gene is listed for this step.
2. D-Mannose 6-phosphate <=> D-Mannose 1-phosphate (R01818, EC 5.4.2.8). Catalysed by phosphomannomutase: Dacet_2679, Dacet_2790; phosphomannomutase / phosphoglucomutase: Dacet_0873; mannose-1-phosphate guanylyltransferase / phosphomannomutase: Dacet_0438.
3. D-Mannose 1-phosphate => GDP-mannose. GTP + D-Mannose 1-phosphate <=> Diphosphate + GDP-mannose (R00885, EC 2.7.7.13). Catalysed by mannose-1-phosphate guanylyltransferase: Dacet_2680, Dacet_2777, Dacet_2789; mannose-1-phosphate guanylyltransferase / phosphomannomutase: Dacet_0438.
4. GDP-mannose => GDP-4-dehydro-6-deoxy-D-mannose. Reaction R00888 (Dacet_2692, Dacet_2788), as in step 1 of module M01019.
5. GDP-4-dehydro-6-deoxy-D-mannose => GDP-4-amino-4,6-dideoxy-alpha-D-mannose. Reaction R10460. No gene is listed for this step.

CMP-Pse5Ac7Ac biosynthesis, UDP-GlcNAc => CMP-Pse5Ac7Ac (module M01007, partly present):
1. UDP-N-acetyl-alpha-D-glucosamine => UDP-2-acetamido-2,6-dideoxy-beta-L-arabino-hexos-4-ulose. UDP-N-acetyl-alpha-D-glucosamine <=> UDP-2-acetamido-2,6-dideoxy-beta-L-arabino-hexos-4-ulose + H2O (R09697, EC 4.2.1.115). Catalysed by UDP-N-acetylglucosamine 4,6-dehydratase: Dacet_0426.
2. UDP-2-acetamido-2,6-dideoxy-beta-L-arabino-hexos-4-ulose => UDP-4-amino-4,6-dideoxy-N-acetyl-beta-L-altrosamine. Reaction R09825. No gene is listed for this step.
3. UDP-4-amino-4,6-dideoxy-N-acetyl-beta-L-altrosamine => UDP-2,4-bis(acetamido)-2,4,6-trideoxy-beta-L-altropyranose. Reaction R09842. No gene is listed for this step.
4. UDP-2,4-bis(acetamido)-2,4,6-trideoxy-beta-L-altropyranose => 2,4-Bis(acetamido)-2,4,6-trideoxy-beta-L-altropyranose. UDP-2,4-bis(acetamido)-2,4,6-trideoxy-beta-L-altropyranose + H2O <=> 2,4-Bis(acetamido)-2,4,6-trideoxy-beta-L-altropyranose + UDP (R09834, EC 3.6.1.57). Catalysed by UDP-2,4-diacetamido-2,4,6-trideoxy-beta-L-altropyranose hydrolase: Dacet_0425.
5. 2,4-Bis(acetamido)-2,4,6-trideoxy-beta-L-altropyranose => Pseudaminic acid. 2,4-Bis(acetamido)-2,4,6-trideoxy-beta-L-altropyranose + Phosphoenolpyruvate + H2O <=> Pseudaminic acid + Orthophosphate (R09841, EC 2.5.1.97). Catalysed by pseudaminic acid synthase: Dacet_0631.
6. Pseudaminic acid => CMP-pseudaminic acid. Reaction R09843. No gene is listed for this step.

dTDP-D-Fuc4NAc biosynthesis, Glc-1P => dTDP-D-Fuc4NAc (module M01025, partly present):
1. D-Glucose 1-phosphate => dTDP-glucose. dTTP + D-Glucose 1-phosphate <=> Diphosphate + dTDP-glucose (R02328, EC 2.7.7.24). Catalysed by glucose-1-phosphate thymidylyltransferase: Dacet_2761.
2. dTDP-glucose => dTDP-4-oxo-6-deoxy-D-glucose. dTDP-glucose <=> dTDP-4-oxo-6-deoxy-D-glucose + H2O (R06513, EC 4.2.1.46). Catalysed by dTDP-glucose 4,6-dehydratase: Dacet_2762.
3. dTDP-4-oxo-6-deoxy-D-glucose => dTDP-4-amino-4,6-dideoxy-D-galactose. dTDP-4-amino-4,6-dideoxy-D-galactose + 2-Oxoglutarate <=> dTDP-4-oxo-6-deoxy-D-glucose + L-Glutamate (R04438, EC 2.6.1.59). Catalysed by dTDP-4-amino-4,6-dideoxygalactose transaminase: Dacet_2781.
4. dTDP-4-amino-4,6-dideoxy-D-galactose => dTDP-4-acetamido-4,6-dideoxy-alpha-D-galactose. Reaction R10142. No gene is listed for this step.

GDP-DDmanHep biosynthesis, sedoheptulose-7P => GDP-DDmanHep (module M01028, partly present):
1. Sedoheptulose 7-phosphate <=> D-glycero-alpha-D-manno-Heptose 7-phosphate (R09769, EC 5.3.1.28). Catalysed by D-sedoheptulose 7-phosphate isomerase: Dacet_0259.
2. D-glycero-alpha-D-manno-Heptose 7-phosphate => D-glycero-alpha-D-manno-Heptose 1,7-bisphosphate. Reaction R09770. No gene is listed for this step.
3. D-glycero-alpha-D-manno-Heptose 1,7-bisphosphate => D-glycero-alpha-D-manno-Heptose 1-phosphate. D-glycero-alpha-D-manno-Heptose 1,7-bisphosphate + H2O <=> D-glycero-alpha-D-manno-Heptose 1-phosphate + Orthophosphate (R09771, EC 3.1.3.83). Catalysed by D-glycero-D-manno-heptose 1,7-bisphosphate phosphatase: Dacet_2727.
4. D-glycero-alpha-D-manno-Heptose 1-phosphate => GDP-D-glycero-alpha-D-manno-heptose. Reaction R09772. No gene is listed for this step.

Further reactions:
* UDP-2-acetamido-2-deoxy-alpha-D-ribo-hex-3-uluronate => UDP-2-acetamido-3-amino-2,3-dideoxy-alpha-D-glucuronate. UDP-2-acetamido-2-deoxy-alpha-D-ribo-hex-3-uluronate + L-Glutamate <=> UDP-2-acetamido-3-amino-2,3-dideoxy-alpha-D-glucuronate + 2-Oxoglutarate (R10141, EC 2.6.1.98). Catalysed by UDP-2-acetamido-2-deoxy-ribo-hexuluronate aminotransferase: Dacet_0356.
* UDP-glucuronate => UDP-D-xylose. UDP-glucuronate <=> UDP-D-xylose + CO2 (R01384, EC 4.1.1.35). Catalysed by UDP-glucuronate decarboxylase: Dacet_2440.
* 2,4-Diacetamido-2,4,6-trideoxy-D-mannopyranose => N,N'-Diacetyllegionaminate. 2,4-Diacetamido-2,4,6-trideoxy-D-mannopyranose + Phosphoenolpyruvate + H2O <=> N,N'-Diacetyllegionaminate + Orthophosphate (R10304, EC 2.5.1.101). Catalysed by N,N'-diacetyllegionaminate synthase: Dacet_0450.
* alpha-D-Galactose 1-phosphate => UDP-alpha-D-galactose. UDP-glucose + alpha-D-Galactose 1-phosphate <=> D-Glucose 1-phosphate + UDP-alpha-D-galactose (R00955, EC 2.7.7.12). Catalysed by UDPglucose--hexose-1-phosphate uridylyltransferase: Dacet_0435.
* alpha-D-Glucose 6-phosphate <=> D-Fructose 6-phosphate (R13199, EC 5.3.1.9). Catalysed by glucose-6-phosphate isomerase: Dacet_1293.
* D-Fructose => D-Fructose 6-phosphate. ATP + D-Fructose <=> ADP + D-Fructose 6-phosphate (R00760, EC 2.7.1.4). Catalysed by fructokinase: Dacet_2942.

Modules complete in this genome:
* CMP-KDO biosynthesis, ribulose-5P => CMP-KDO (M00063)
* ADP-LDmanHep biosynthesis, sedoheptulose-7P => ADP-LDmanHep (M00064)
* UDP-Glc biosynthesis, Glc => UDP-Glc (M00549)
* UDP-GlcNAc biosynthesis, prokaryotes, Fru-6P => UDP-GlcNAc (M00909)
* UDP-MurNAc biosynthesis, Fru-6P => UDP-MurNAc (M00995)
* UDP-GlcA/GalA biosynthesis, UDP-Glc => UDP-GlcA => UDP-GalA (M00999)
* GDP-6-deoxy-Tal biosynthesis, GDP-Man => GDP-6-deoxy-Tal (M01019)
